One subsystem of AGORA2 Enterococcus faecalis A 3 1, a genome-scale metabolic model of Enterococcus faecalis A 3 1, version 2.01: 4 reactions and 5 genes.

- H2O + O-Phospho-4-hydroxy-L-threonine -> 4-Hydroxy-L-threonine + phosphate in the cytosol. 4-Hydroxy-L-threonine synthase (EC 4.2.3.1), encoded by WU1_RS14105.
- D-Erythrose 4-phosphate + H2O + NAD+ <-> 4-Phospho-D-erythronate + 2 H+ + NADH in the cytosol. Erythrose 4-phosphate dehydrogenase (EC 1.2.1.72), encoded by 1169246.3.1452.peg.
- 4-Phospho-D-erythronate + NAD+ <-> H+ + NADH + 2-Oxo-3-hydroxy-4-phosphobutanoate in the cytosol. Erythronate 4-phosphate (4per) dehydrogenase (EC 1.1.1.290), encoded by 1169246.3.2504_4.peg or 1169246.3.2820_4.peg.
- ATP + Pyridoxal -> ADP + H+ + Pyridoxal 5-phosphate in the cytosol. Pyridoxal Kinase (EC 2.7.1.35), encoded by 1169246.3.1817_12.peg.

Genes: WU1_RS14105, 1169246.3.1452.peg, 1169246.3.2504_4.peg, 1169246.3.2820_4.peg, 1169246.3.1817_12.peg

Subsystem: Vitamin B6 metabolism